Biosynthesis of secondary metabolites - Stomatobaculum sp. F0698 (part 1 of 2)
KEGG pathway stom01110
Organism: Stomatobaculum sp. F0698 (Prokaryotes > Bacteria > Clostridia > Stomatobaculum)
Genes are placed on KEGG's reference pathway by orthology. The organism may not use every step.
Class: Pathway map

Lysine biosynthesis, DAP aminotransferase pathway, aspartate => lysine (module M00527, complete in this genome):
(1) L-Aspartate <=> 4-Phospho-L-aspartate. ATP + L-Aspartate <=> ADP + 4-Phospho-L-aspartate (R00480, EC 2.7.2.4). Catalysed by aspartate kinase: QU660_06155.
(2) 4-Phospho-L-aspartate <=> L-Aspartate 4-semialdehyde. L-Aspartate 4-semialdehyde + Orthophosphate + NADP+ <=> 4-Phospho-L-aspartate + NADPH + H+ (R02291, EC 1.2.1.11). Catalysed by aspartate-semialdehyde dehydrogenase: asd (QU660_05625).
(3) L-Aspartate 4-semialdehyde <=> (2S,4S)-4-Hydroxy-2,3,4,5-tetrahydrodipicolinate. L-Aspartate 4-semialdehyde + Pyruvate <=> (2S,4S)-4-Hydroxy-2,3,4,5-tetrahydrodipicolinate + H2O (R10147, EC 4.3.3.7). Catalysed by 4-hydroxy-tetrahydrodipicolinate synthase: dapA (QU660_05580).
(4) (2S,4S)-4-Hydroxy-2,3,4,5-tetrahydrodipicolinate <=> 2,3,4,5-Tetrahydrodipicolinate. 2,3,4,5-Tetrahydrodipicolinate + NAD+ + H2O <=> (2S,4S)-4-Hydroxy-2,3,4,5-tetrahydrodipicolinate + NADH + H+ (R04198, EC 1.17.1.8). Catalysed by 4-hydroxy-tetrahydrodipicolinate reductase: dapB (QU660_05575). Alternatively: 2,3,4,5-Tetrahydrodipicolinate + NADP+ + H2O <=> (2S,4S)-4-Hydroxy-2,3,4,5-tetrahydrodipicolinate + NADPH + H+ (R04199, EC 1.17.1.8). Catalysed by 4-hydroxy-tetrahydrodipicolinate reductase: dapB.
(5) 2,3,4,5-Tetrahydrodipicolinate <=> LL-2,6-Diaminoheptanedioate. LL-2,6-Diaminoheptanedioate + 2-Oxoglutarate <=> 2,3,4,5-Tetrahydrodipicolinate + L-Glutamate + H2O (R07613, EC 2.6.1.83). Catalysed by LL-diaminopimelate aminotransferase: QU660_08515.
(6) LL-2,6-Diaminoheptanedioate <=> meso-2,6-Diaminoheptanedioate (R02735, EC 5.1.1.7). Catalysed by diaminopimelate epimerase: dapF (QU660_03400).
(7) meso-2,6-Diaminoheptanedioate <=> L-Lysine. meso-2,6-Diaminoheptanedioate <=> L-Lysine + CO2 (R00451, EC 4.1.1.20). Catalysed by diaminopimelate decarboxylase: QU660_01235.

Tryptophan biosynthesis, chorismate => tryptophan (module M00023, complete in this genome):
(1) Chorismate <=> Anthranilate. Chorismate + Ammonia <=> Anthranilate + Pyruvate + H2O (R00985, EC 4.1.3.27). Catalysed by anthranilate synthase component I: QU660_02145; anthranilate synthase component II: QU660_02150. Alternatively: Chorismate + L-Glutamine <=> Anthranilate + Pyruvate + L-Glutamate (R00986, EC 4.1.3.27). Catalysed by anthranilate synthase component I: QU660_02145; anthranilate synthase component II: QU660_02150.
(2) Anthranilate <=> N-(5-Phospho-D-ribosyl)anthranilate. N-(5-Phospho-D-ribosyl)anthranilate + Diphosphate <=> Anthranilate + 5-Phospho-alpha-D-ribose 1-diphosphate (R01073, EC 2.4.2.18). Catalysed by anthranilate phosphoribosyltransferase: trpD (QU660_02155).
(3) N-(5-Phospho-D-ribosyl)anthranilate <=> 1-(2-Carboxyphenylamino)-1-deoxy-D-ribulose 5-phosphate (R03509, EC 5.3.1.24). Catalysed by phosphoribosylanthranilate isomerase: QU660_02165.
(4) 1-(2-Carboxyphenylamino)-1-deoxy-D-ribulose 5-phosphate <=> Indoleglycerol phosphate. 1-(2-Carboxyphenylamino)-1-deoxy-D-ribulose 5-phosphate <=> Indoleglycerol phosphate + CO2 + H2O (R03508, EC 4.1.1.48). Catalysed by indole-3-glycerol phosphate synthase: trpC (QU660_02160).
(5) Indoleglycerol phosphate <=> L-Tryptophan. L-Serine + Indoleglycerol phosphate <=> L-Tryptophan + D-Glyceraldehyde 3-phosphate + H2O (R02722, EC 4.2.1.20). Catalysed by tryptophan synthase alpha chain: trpA (QU660_02175); tryptophan synthase beta chain: trpB (QU660_02170).

Threonine biosynthesis, aspartate => homoserine => threonine (module M00018, complete in this genome):
(1) L-Aspartate <=> 4-Phospho-L-aspartate. Reaction R00480 (QU660_06155), as in step 1 of module M00527.
(2) 4-Phospho-L-aspartate <=> L-Aspartate 4-semialdehyde. Reaction R02291 (asd), as in step 2 of module M00527.
(3) L-Aspartate 4-semialdehyde <=> L-Homoserine. L-Homoserine + NAD+ <=> L-Aspartate 4-semialdehyde + NADH + H+ (R01773, EC 1.1.1.3). Catalysed by homoserine dehydrogenase: QU660_06395. Alternatively: L-Homoserine + NADP+ <=> L-Aspartate 4-semialdehyde + NADPH + H+ (R01775, EC 1.1.1.3). Catalysed by homoserine dehydrogenase: QU660_06395.
(4) L-Homoserine <=> O-Phospho-L-homoserine. ATP + L-Homoserine <=> ADP + O-Phospho-L-homoserine (R01771, EC 2.7.1.39). Catalysed by phosphoserine / homoserine phosphotransferase: thrH (QU660_05815).
(5) O-Phospho-L-homoserine <=> L-Threonine. O-Phospho-L-homoserine + H2O <=> L-Threonine + Orthophosphate (R01466, EC 4.2.3.1). Catalysed by threonine synthase: thrC (QU660_06425).

Leucine biosynthesis, 2-oxoisovalerate => 2-oxoisocaproate (module M00432, complete in this genome):
(1) 3-Methyl-2-oxobutanoic acid + Acetyl-CoA <=> alpha-Isopropylmalate. alpha-Isopropylmalate + CoA <=> Acetyl-CoA + 3-Methyl-2-oxobutanoic acid + H2O (R01213, EC 2.3.3.13). Catalysed by 2-isopropylmalate synthase: leuA (QU660_08600).
(2) alpha-Isopropylmalate <=> (2R,3S)-3-Isopropylmalate. alpha-Isopropylmalate <=> 2-Isopropylmaleate + H2O (R03968, EC 4.2.1.33). Catalysed by 3-isopropylmalate/(R)-2-methylmalate dehydratase large subunit: QU660_07260, QU660_07270; 3-isopropylmalate/(R)-2-methylmalate dehydratase small subunit: QU660_07265, leuD (QU660_07275). Then: (2R,3S)-3-Isopropylmalate <=> 2-Isopropylmaleate + H2O (R04001, EC 4.2.1.33). Catalysed by 3-isopropylmalate/(R)-2-methylmalate dehydratase large subunit: QU660_07260, QU660_07270; 3-isopropylmalate/(R)-2-methylmalate dehydratase small subunit: QU660_07265, leuD.
(3) (2R,3S)-3-Isopropylmalate => 4-Methyl-2-oxopentanoate. (2R,3S)-3-Isopropylmalate + NAD+ <=> (2S)-2-Isopropyl-3-oxosuccinate + NADH + H+ (R04426, EC 1.1.1.85). Catalysed by 3-isopropylmalate dehydrogenase: leuB (QU660_07385). Then: 4-Methyl-2-oxopentanoate + CO2 <=> (2S)-2-Isopropyl-3-oxosuccinate (R01652). Non-enzymatic.

dTDP-L-Rha biosynthesis, Glc-1P => dTDP-L-Rha (module M00793, complete in this genome):
(1) D-Glucose 1-phosphate <=> dTDP-glucose. dTTP + D-Glucose 1-phosphate <=> Diphosphate + dTDP-glucose (R02328, EC 2.7.7.24). Catalysed by glucose-1-phosphate thymidylyltransferase: rfbA (QU660_08620).
(2) dTDP-glucose <=> dTDP-4-oxo-6-deoxy-D-glucose. dTDP-glucose <=> dTDP-4-oxo-6-deoxy-D-glucose + H2O (R06513, EC 4.2.1.46). Catalysed by dTDP-glucose 4,6-dehydratase: rfbB (QU660_08615).
(3) dTDP-4-oxo-6-deoxy-D-glucose <=> dTDP-4-dehydro-beta-L-rhamnose (R06514, EC 5.1.3.13). Catalysed by dTDP-4-dehydrorhamnose 3,5-epimerase: rfbC (QU660_08035).
(4) dTDP-4-dehydro-beta-L-rhamnose <=> dTDP-L-rhamnose. dTDP-L-rhamnose + NADP+ <=> dTDP-4-dehydro-beta-L-rhamnose + NADPH + H+ (R02777, EC 1.1.1.133). Catalysed by dTDP-4-dehydrorhamnose reductase: rfbD (QU660_08610).

Cysteine biosynthesis, serine => cysteine (module M00021, complete in this genome):
(1) L-Serine <=> O-Acetyl-L-serine. L-Serine + Acetyl-CoA <=> O-Acetyl-L-serine + CoA (R00586, EC 2.3.1.30). Catalysed by serine O-acetyltransferase: cysE (QU660_00420).
(2) O-Acetyl-L-serine + Hydrogen sulfide <=> L-Cysteine. O-Acetyl-L-serine + Hydrogen sulfide <=> L-Cysteine + Acetate (R00897, EC 2.5.1.47). Catalysed by cysteine synthase: cysK (QU660_01660).

Valine/isoleucine biosynthesis, pyruvate => valine / 2-oxobutanoate => isoleucine (module M00019, partly present):
(1) Pyruvate <=> (S)-2-Acetolactate. (S)-2-Acetolactate + CO2 <=> 2 Pyruvate (R00226, EC 2.2.1.6). Catalysed by acetolactate synthase I/II/III large subunit: QU660_01445, ilvB (QU660_07375), ilvB (QU660_09620); acetolactate synthase I/III small subunit: ilvN (QU660_05055), ilvN (QU660_09615).
(2) (S)-2-Acetolactate <=> 3-Hydroxy-3-methyl-2-oxobutanoic acid (R05071, EC 1.1.1.86). Catalysed by ketol-acid reductoisomerase: ilvC (QU660_05050).
(3) 3-Hydroxy-3-methyl-2-oxobutanoic acid <=> (R)-2,3-Dihydroxy-3-methylbutanoate. (R)-2,3-Dihydroxy-3-methylbutanoate + NADP+ <=> 3-Hydroxy-3-methyl-2-oxobutanoic acid + NADPH + H+ (R04440, EC 1.1.1.86). Catalysed by ketol-acid reductoisomerase: ilvC.
* Alternative to steps 2-3: (S)-2-Acetolactate => (R)-2,3-Dihydroxy-3-methylbutanoate. (R)-2,3-Dihydroxy-3-methylbutanoate + NADP+ <=> (S)-2-Acetolactate + NADPH + H+ (R04439, EC 1.1.1.86). Catalysed by ketol-acid reductoisomerase: ilvC.
(4) (R)-2,3-Dihydroxy-3-methylbutanoate <=> 3-Methyl-2-oxobutanoic acid. (R)-2,3-Dihydroxy-3-methylbutanoate <=> 3-Methyl-2-oxobutanoic acid + H2O (R04441, EC 4.2.1.9). Catalysed by dihydroxy-acid dehydratase: ilvD (QU660_07380).
(5) 3-Methyl-2-oxobutanoic acid <=> L-Valine. Reaction R01214. No gene is listed for this step.
(6) New starting compound: 2-Oxobutanoate <=> (S)-2-Aceto-2-hydroxybutanoate. Pyruvate + 2-Oxobutanoate <=> (S)-2-Aceto-2-hydroxybutanoate + CO2 (R08648, EC 2.2.1.6). Catalysed by acetolactate synthase I/II/III large subunit: QU660_01445, ilvB; acetolactate synthase I/III small subunit: ilvN.
(7) (S)-2-Aceto-2-hydroxybutanoate <=> (R)-3-Hydroxy-3-methyl-2-oxopentanoate (R05069, EC 1.1.1.86). Catalysed by ketol-acid reductoisomerase: ilvC.
(8) (R)-3-Hydroxy-3-methyl-2-oxopentanoate <=> (R)-2,3-Dihydroxy-3-methylpentanoate. (R)-2,3-Dihydroxy-3-methylpentanoate + NADP+ <=> (R)-3-Hydroxy-3-methyl-2-oxopentanoate + NADPH + H+ (R05068, EC 1.1.1.86). Catalysed by ketol-acid reductoisomerase: ilvC.
(9) (R)-2,3-Dihydroxy-3-methylpentanoate <=> (S)-3-Methyl-2-oxopentanoic acid. (R)-2,3-Dihydroxy-3-methylpentanoate <=> (S)-3-Methyl-2-oxopentanoic acid + H2O (R05070, EC 4.2.1.9). Catalysed by dihydroxy-acid dehydratase: ilvD.
(10) (S)-3-Methyl-2-oxopentanoic acid <=> L-Isoleucine. Reaction R02199. No gene is listed for this step.

Riboflavin biosynthesis, plants and bacteria, GTP => riboflavin/FMN/FAD (module M00125, partly present):
(1) GTP <=> 2,5-Diamino-6-(5-phospho-D-ribosylamino)pyrimidin-4(3H)-one. GTP + 4 H2O <=> Formate + 2,5-Diamino-6-(5-phospho-D-ribosylamino)pyrimidin-4(3H)-one + 2 Orthophosphate (R00425, EC 3.5.4.25). Catalysed by 3,4-dihydroxy 2-butanone 4-phosphate synthase / GTP cyclohydrolase II: ribA (QU660_09045).
(2) 2,5-Diamino-6-(5-phospho-D-ribosylamino)pyrimidin-4(3H)-one <=> 5-Amino-6-(5'-phosphoribosylamino)uracil. 2,5-Diamino-6-(5-phospho-D-ribosylamino)pyrimidin-4(3H)-one + H2O <=> 5-Amino-6-(5'-phosphoribosylamino)uracil + Ammonia (R03459, EC 3.5.4.26). Catalysed by diaminohydroxyphosphoribosylaminopyrimidine deaminase / 5-amino-6-(5-phosphoribosylamino)uracil reductase: ribD (QU660_09035).
(3) 5-Amino-6-(5'-phosphoribosylamino)uracil <=> 5-Amino-6-(5'-phospho-D-ribitylamino)uracil. 5-Amino-6-(5'-phospho-D-ribitylamino)uracil + NADP+ <=> 5-Amino-6-(5'-phosphoribosylamino)uracil + NADPH + H+ (R03458, EC 1.1.1.193). Catalysed by diaminohydroxyphosphoribosylaminopyrimidine deaminase / 5-amino-6-(5-phosphoribosylamino)uracil reductase: ribD.
(4) 5-Amino-6-(5'-phospho-D-ribitylamino)uracil <=> 5-Amino-6-(1-D-ribitylamino)uracil. Reaction R07280. No gene is listed for this step.
(5) New starting compound: D-Ribulose 5-phosphate <=> L-3,4-Dihydroxybutan-2-one 4-phosphate. D-Ribulose 5-phosphate <=> L-3,4-Dihydroxybutan-2-one 4-phosphate + Formate (R07281, EC 4.1.99.12). Catalysed by 3,4-dihydroxy 2-butanone 4-phosphate synthase / GTP cyclohydrolase II: ribA.
(6) 5-Amino-6-(1-D-ribitylamino)uracil + L-3,4-Dihydroxybutan-2-one 4-phosphate <=> 6,7-Dimethyl-8-(D-ribityl)lumazine. 5-Amino-6-(1-D-ribitylamino)uracil + L-3,4-Dihydroxybutan-2-one 4-phosphate <=> 6,7-Dimethyl-8-(D-ribityl)lumazine + 2 H2O + Orthophosphate (R04457, EC 2.5.1.78). Catalysed by 6,7-dimethyl-8-ribityllumazine synthase: ribH (QU660_09050).
(7) 6,7-Dimethyl-8-(D-ribityl)lumazine <=> Riboflavin. 2 6,7-Dimethyl-8-(D-ribityl)lumazine <=> Riboflavin + 5-Amino-6-(1-D-ribitylamino)uracil (R00066, EC 2.5.1.9). Catalysed by riboflavin synthase: ribE (QU660_09040).
(8) Riboflavin <=> FMN. ATP + Riboflavin <=> ADP + FMN (R00549, EC 2.7.1.26). Catalysed by riboflavin kinase / FMN adenylyltransferase: QU660_04850.
(9) FMN <=> FAD. ATP + FMN <=> Diphosphate + FAD (R00161, EC 2.7.7.2). Catalysed by riboflavin kinase / FMN adenylyltransferase: QU660_04850.

C5 isoprenoid biosynthesis, non-mevalonate pathway (module M00096, partly present):
(1) D-Glyceraldehyde 3-phosphate + Pyruvate <=> 1-Deoxy-D-xylulose 5-phosphate. Pyruvate + D-Glyceraldehyde 3-phosphate <=> 1-Deoxy-D-xylulose 5-phosphate + CO2 (R05636, EC 2.2.1.7). Catalysed by 1-deoxy-D-xylulose-5-phosphate synthase: QU660_00570, dxs (QU660_06210).
(2) 1-Deoxy-D-xylulose 5-phosphate <=> 2-C-Methyl-D-erythritol 4-phosphate. 2-C-Methyl-D-erythritol 4-phosphate + NADP+ <=> 1-Deoxy-D-xylulose 5-phosphate + NADPH + H+ (R05688, EC 1.1.1.267). Catalysed by 1-deoxy-D-xylulose-5-phosphate reductoisomerase: QU660_03985.
(3) 2-C-Methyl-D-erythritol 4-phosphate <=> 4-(Cytidine 5'-diphospho)-2-C-methyl-D-erythritol. 2-C-Methyl-D-erythritol 4-phosphate + CTP <=> 4-(Cytidine 5'-diphospho)-2-C-methyl-D-erythritol + Diphosphate (R05633, EC 2.7.7.60). Catalysed by 2-C-methyl-D-erythritol 4-phosphate cytidylyltransferase: ispD (QU660_06365).
(4) 4-(Cytidine 5'-diphospho)-2-C-methyl-D-erythritol <=> 2-Phospho-4-(cytidine 5'-diphospho)-2-C-methyl-D-erythritol. 4-(Cytidine 5'-diphospho)-2-C-methyl-D-erythritol + ATP <=> 2-Phospho-4-(cytidine 5'-diphospho)-2-C-methyl-D-erythritol + ADP (R05634, EC 2.7.1.148). Catalysed by 4-diphosphocytidyl-2-C-methyl-D-erythritol kinase: ispE (QU660_08440).
(5) 2-Phospho-4-(cytidine 5'-diphospho)-2-C-methyl-D-erythritol <=> 2-C-Methyl-D-erythritol 2,4-cyclodiphosphate. 2-Phospho-4-(cytidine 5'-diphospho)-2-C-methyl-D-erythritol <=> 2-C-Methyl-D-erythritol 2,4-cyclodiphosphate + CMP (R05637, EC 4.6.1.12). Catalysed by 2-C-methyl-D-erythritol 2,4-cyclodiphosphate synthase: ispF (QU660_01530).
(6) 2-C-Methyl-D-erythritol 2,4-cyclodiphosphate <=> 1-Hydroxy-2-methyl-2-butenyl 4-diphosphate. 2-C-Methyl-D-erythritol 2,4-cyclodiphosphate + 2 Reduced ferredoxin <=> 1-Hydroxy-2-methyl-2-butenyl 4-diphosphate + H2O + 2 Oxidized ferredoxin (R08689, EC 1.17.7.1). Catalysed by (E)-4-hydroxy-3-methylbut-2-enyl-diphosphate synthase: ispG (QU660_03995). Alternatively: 1-Hydroxy-2-methyl-2-butenyl 4-diphosphate + H2O + Oxidized flavodoxin <=> 2-C-Methyl-D-erythritol 2,4-cyclodiphosphate + Reduced flavodoxin (R10859, EC 1.17.7.3). Catalysed by (E)-4-hydroxy-3-methylbut-2-enyl-diphosphate synthase: ispG.
(7) 1-Hydroxy-2-methyl-2-butenyl 4-diphosphate <=> Isopentenyl diphosphate. 1-Hydroxy-2-methyl-2-butenyl 4-diphosphate + 2 Reduced ferredoxin + 2 H+ <=> Isopentenyl diphosphate + 2 Oxidized ferredoxin + H2O (R05884, EC 1.17.7.4). Catalysed by 4-hydroxy-3-methylbut-2-en-1-yl diphosphate reductase: ispH (QU660_06140).
(8) Isopentenyl diphosphate <=> Dimethylallyl diphosphate. Reaction R01123. No gene is listed for this step.

Shikimate pathway, phosphoenolpyruvate + erythrose-4P => chorismate (module M00022, partly present):
(1) Phosphoenolpyruvate + D-Erythrose 4-phosphate <=> 2-Dehydro-3-deoxy-D-arabino-heptonate 7-phosphate. Phosphoenolpyruvate + D-Erythrose 4-phosphate + H2O <=> 2-Dehydro-3-deoxy-D-arabino-heptonate 7-phosphate + Orthophosphate (R01826, EC 2.5.1.54). Catalysed by 3-deoxy-7-phosphoheptulonate synthase: aroF (QU660_01015).
(2) 2-Dehydro-3-deoxy-D-arabino-heptonate 7-phosphate <=> 3-Dehydroquinate. 2-Dehydro-3-deoxy-D-arabino-heptonate 7-phosphate <=> 3-Dehydroquinate + Orthophosphate (R03083, EC 4.2.3.4). Catalysed by 3-dehydroquinate synthase: aroB (QU660_01020).
(3) 3-Dehydroquinate <=> 3-Dehydroshikimate. 3-Dehydroquinate <=> 3-Dehydroshikimate + H2O (R03084, EC 4.2.1.10). Catalysed by 3-dehydroquinate dehydratase I: aroD (QU660_09705).
(4) 3-Dehydroshikimate <=> Shikimate. Reaction R02413. No gene is listed for this step.
(5) Shikimate <=> Shikimate 3-phosphate. ATP + Shikimate <=> ADP + Shikimate 3-phosphate (R02412, EC 2.7.1.71). Catalysed by shikimate kinase: QU660_09635.
(6) Shikimate 3-phosphate <=> 5-O-(1-Carboxyvinyl)-3-phosphoshikimate. Phosphoenolpyruvate + Shikimate 3-phosphate <=> Orthophosphate + 5-O-(1-Carboxyvinyl)-3-phosphoshikimate (R03460, EC 2.5.1.19). Catalysed by 3-phosphoshikimate 1-carboxyvinyltransferase: aroA (QU660_04065).
(7) 5-O-(1-Carboxyvinyl)-3-phosphoshikimate <=> Chorismate. 5-O-(1-Carboxyvinyl)-3-phosphoshikimate <=> Chorismate + Orthophosphate (R01714, EC 4.2.3.5). Catalysed by chorismate synthase: aroC (QU660_07965).

Trehalose biosynthesis, D-glucose-1P => trehalose (module M00565, partly present):
(1) D-Glucose 1-phosphate <=> ADP-glucose. ATP + D-Glucose 1-phosphate <=> Diphosphate + ADP-glucose (R00948, EC 2.7.7.27). Catalysed by glucose-1-phosphate adenylyltransferase: QU660_09495, glgD (QU660_09500).
(2) ADP-glucose <=> Amylose. ADP-glucose + Amylose <=> ADP + Amylose (R02421, EC 2.4.1.21). Catalysed by starch synthase: glgA (QU660_06185).
(3) Amylose <=> Starch (R02110, EC 2.4.1.18). Catalysed by 1,4-alpha-glucan branching enzyme: glgB (QU660_07940), glgB (QU660_09005).
(4) Starch <=> Maltodextrin. Starch + n H2O <=> (n+1) Maltodextrin (R11261, EC 3.2.1.68). Catalysed by isoamylase: QU660_09680.
(5) Maltodextrin <=> 1-alpha-D-[(1->4)-alpha-D-Glucosyl](n-1)-alpha-D-glucopyranoside. Reaction R01824. No gene is listed for this step.
(6) 1-alpha-D-[(1->4)-alpha-D-Glucosyl](n-1)-alpha-D-glucopyranoside <=> alpha,alpha-Trehalose. Reaction R11256. No gene is listed for this step.

Phenylalanine biosynthesis, chorismate => phenylpyruvate => phenylalanine (module M00024, partly present):
(1) Chorismate <=> Prephenate (R01715, EC 5.4.99.5). Catalysed by chorismate mutase: QU660_06400; chorismate mutase / prephenate dehydratase: QU660_08170.
(2) Prephenate <=> Phenylpyruvate. Prephenate <=> Phenylpyruvate + H2O + CO2 (R01373, EC 4.2.1.51). Catalysed by chorismate mutase / prephenate dehydratase: QU660_08170.
(3) Phenylpyruvate <=> L-Phenylalanine. L-Phenylalanine + 2-Oxoglutarate <=> Phenylpyruvate + L-Glutamate (R00694, EC 2.6.1.1). Catalysed by aspartate aminotransferase: QU660_03390.

C10-C20 isoprenoid biosynthesis, bacteria (module M00364, partly present):
(1) Dimethylallyl diphosphate + Isopentenyl diphosphate <=> Geranyl diphosphate. Dimethylallyl diphosphate + Isopentenyl diphosphate <=> Diphosphate + Geranyl diphosphate (R01658, EC 2.5.1.1). Catalysed by geranylgeranyl diphosphate synthase, type II: QU660_06215.
(2) Geranyl diphosphate + Isopentenyl diphosphate <=> trans,trans-Farnesyl diphosphate. Geranyl diphosphate + Isopentenyl diphosphate <=> Diphosphate + trans,trans-Farnesyl diphosphate (R02003, EC 2.5.1.10). Catalysed by geranylgeranyl diphosphate synthase, type II: QU660_06215.
(3) trans,trans-Farnesyl diphosphate + Isopentenyl diphosphate <=> Geranylgeranyl diphosphate. trans,trans-Farnesyl diphosphate + Isopentenyl diphosphate <=> Diphosphate + Geranylgeranyl diphosphate (R02061, EC 2.5.1.29). Catalysed by geranylgeranyl diphosphate synthase, type II: QU660_06215.

Further reactions:
* Acetyl-CoA <=> Acetoacetyl-CoA. 2 Acetyl-CoA <=> CoA + Acetoacetyl-CoA (R00238, EC 2.3.1.9). Catalysed by acetyl-CoA C-acetyltransferase: QU660_00685.
* L-Glutamate <=> L-Glutamyl-tRNA(Glu). tRNA(Glu) + L-Glutamate + ATP <=> L-Glutamyl-tRNA(Glu) + Diphosphate + AMP (R05578, EC 6.1.1.17). Catalysed by glutamyl-tRNA synthetase: gltX (QU660_01985).
* 2-Phosphoglycolate <=> Glycolate. 2-Phosphoglycolate + H2O <=> Glycolate + Orthophosphate (R01334, EC 3.1.3.18). Catalysed by phosphoglycolate phosphatase: QU660_00560, QU660_05160, QU660_05215.
* Hydroxypyruvate <=> D-Glycerate. D-Glycerate + NAD+ <=> Hydroxypyruvate + NADH + H+ (R01388, EC 1.1.1.81). Catalysed by hydroxypyruvate reductase: QU660_01930.
* Hydroxypyruvate <=> D-Glycerate. D-Glycerate + NADP+ <=> Hydroxypyruvate + NADPH + H+ (R01392, EC 1.1.1.81). Catalysed by hydroxypyruvate reductase: QU660_01930.
* Anthraniloyl-CoA <=> 2-Methylquinolin-4-ol. Anthraniloyl-CoA + 2 Malonyl-CoA <=> 2-Methylquinolin-4-ol + 3 CO2 + 3 CoA (R12049, EC 2.3.1.-). Catalysed by acyl carrier protein: QU660_04250, QU660_05000, acpP (QU660_05895).
* Indoleglycerol phosphate <=> Indole. Indoleglycerol phosphate <=> Indole + D-Glyceraldehyde 3-phosphate (R02340, EC 4.2.1.20). Catalysed by tryptophan synthase alpha chain: trpA; tryptophan synthase beta chain: trpB.
* L-Methionine <=> S-Adenosyl-L-methionine. Orthophosphate + Diphosphate + S-Adenosyl-L-methionine <=> ATP + L-Methionine + H2O (R00177, EC 2.5.1.6). Catalysed by S-adenosylmethionine synthetase: metK (QU660_06485).
* Ammonia <=> L-Glutamine. ATP + L-Glutamate + Ammonia <=> ADP + Orthophosphate + L-Glutamine (R00253, EC 6.3.1.2). Catalysed by glutamine synthetase: QU660_03205.
* L-Glutamine <=> Carbamoyl phosphate. 2 ATP + L-Glutamine + HCO3- + H2O <=> 2 ADP + Orthophosphate + L-Glutamate + Carbamoyl phosphate (R00575, EC 6.3.5.5). Catalysed by carbamoyl-phosphate synthase large subunit: carB (QU660_03410); carbamoyl-phosphate synthase small subunit: QU660_03405.
